Cardiolipin Biosynthesis CL(a-13:0/i-15:0/18:0/24:0) (SMP0396034)

Organism: Homo sapiens
Category: Metabolite Pathway / Metabolic

Description
Cardiolipin (CL) is an important component of the inner mitochondrial membrane where it constitutes about 20% of the total lipid composition. It is essential for the optimal function of numerous enzymes that are involved in mitochondrial energy metabolism (Wikipedia). Cardiolipin biosynthesis occurs mainly in the mitochondria, but there also exists an alternative synthesis route for CDP-diacylglycerol that takes place in the endoplasmic reticulum. This second route may supplement this pathway. All membrane-localized enzymes are coloured dark green in the image. First, dihydroxyacetone phosphate (or glycerone phosphate) from glycolysis is used by the cytosolic enzyme glycerol-3-phosphate dehydrogenase [NAD(+)] to synthesize sn-glycerol 3-phosphate. Second, the mitochondrial outer membrane enzyme glycerol-3-phosphate acyltransferase esterifies an acyl-group to the sn-1 position of sn-glycerol 3-phosphate to form 1-acyl-sn-glycerol 3-phosphate (lysophosphatidic acid or LPA). Third, the enzyme 1-acyl-sn-glycerol-3-phosphate acyltransferase converts LPA into phosphatidic acid (PA or 1,2-diacyl-sn-glycerol 3-phosphate) by esterifying an acyl-group to the sn-2 position of the glycerol backbone. PA is then transferred to the inner mitochondrial membrane to continue cardiolipin synthesis. Fourth, magnesium-dependent phosphatidate cytidylyltransferase catalyzes the conversion of PA into CDP-diacylglycerol. Fifth, CDP-diacylglycerol--glycerol-3-phosphate 3-phosphatidyltransferase synthesizes phosphatidylglycerophosphate (PGP). Sixth, phosphatidylglycerophosphatase and protein-tyrosine phosphatase dephosphorylates PGP to form phosphatidylglycerol (PG). Last, cardiolipin synthase catalyzes the synthesis of cardiolipin by transferring a phosphatidyl group from a second CDP-diacylglycerol to PG. It requires a divalent metal cation cofactor.

Reactions among these elements
1. Dihydroxyacetone phosphate + NADH => Glycerol 3-phosphate + NAD; enzyme: Glycerol-3-phosphate dehydrogenase [NAD(+)], cytoplasmic (GPD1)
2. Anteisotridecanoyl-CoA + Glycerol 3-phosphate => Coenzyme A + LysoPA(a-13:0/0:0); enzyme: Glycerol-3-phosphate acyltransferase (GPAM)
3. LysoPA(a-13:0/0:0) + Isopentadecanoyl-CoA => PA(a-13:0/i-15:0) + Coenzyme A; enzyme: 1-Acyl-sn-glycerol-3-phosphate acyltransferase epsilon (AGPAT5)
4. Cytidine triphosphate + PA(a-13:0/i-15:0) => Pyrophosphate + CDP-DG(a-13:0/i-15:0); enzyme: Phosphatidate cytidylyltransferase 2 (CDS2)
5. CDP-DG(a-13:0/i-15:0) + Glycerol 3-phosphate => PGP(a-13:0/i-15:0) + Cytidine monophosphate; enzyme: CDP-diacylglycerol--glycerol-3-phosphate 3-phosphatidyltransferase, mitochondrial (PGS1)

Proteins
Glycerol-3-phosphate dehydrogenase [NAD(+)], cytoplasmic (GPD1, P21695); 1-Acyl-sn-glycerol-3-phosphate acyltransferase epsilon (AGPAT5, Q9NUQ2); Phosphatidate cytidylyltransferase 2 (CDS2, O95674); CDP-diacylglycerol--glycerol-3-phosphate 3-phosphatidyltransferase, mitochondrial (PGS1, Q32NB8); Phosphatidylglycerophosphatase and protein-tyrosine phosphatase 1 (PTPMT1, Q8WUK0); Cardiolipin synthase (CRLS1, Q9UJA2); Glycerol-3-phosphate acyltransferase

Genes in the diagram
GPAM

Metabolites
Anteisotridecanoyl-CoA; CDP-DG(18:0/24:0); CDP-DG(a-13:0/i-15:0); Coenzyme A; Cytidine monophosphate; Cytidine triphosphate; Dihydroxyacetone phosphate; Glycerol 3-phosphate; Hydrogen Ion; Isopentadecanoyl-CoA; LysoPA(a-13:0/0:0); NAD; NADH; PA(a-13:0/i-15:0); PG(16:0/16:0); PGP(a-13:0/i-15:0); Phosphate; Pyrophosphate; Water

References
PMID 16678169, PMID 21173190, PMID 22409430, PMID 18238778, PMID 24549054, PMID 7772607, PMID 14702039, PMID 17974005